# Cardiolipin Biosynthesis CL(18:1(9Z)/22:6(4Z,7Z,10Z,13Z,16Z,19Z)/20:4(5Z,8Z,11Z,14Z)/20:2(11Z,14Z)) (PW299524)

Organism: Mus musculus
Category: Metabolic
Propagated by homology from PW218059

## Reactions among these elements
1. Dihydroxyacetone phosphate + NADH => Glycerol 3-phosphate + NAD; catalysed by Glycerol-3-phosphate dehydrogenase [NAD(+)], cytoplasmic (Gpd1)
2. Oleoyl-CoA + Glycerol 3-phosphate => Coenzyme A + LysoPA(18:1(9Z)/0:0); catalysed by Glycerol-3-phosphate acyltransferase (Gpam), glycerol-3-phosphate acyltransferase
3. LysoPA(18:1(9Z)/0:0) + Docosahexaenoyl-CoA => PA(18:1(9Z)/22:6(4Z,7Z,10Z,13Z,16Z,19Z)) + Coenzyme A; catalysed by 1-Acyl-sn-glycerol-3-phosphate acyltransferase epsilon (Agpat5)
4. Cytidine triphosphate + PA(18:1(9Z)/22:6(4Z,7Z,10Z,13Z,16Z,19Z)) => Pyrophosphate + CDP-DG(18:1(9Z)/22:6(4Z,7Z,10Z,13Z,16Z,19Z)); catalysed by Phosphatidate cytidylyltransferase 2 (Cds2)
5. CDP-DG(18:1(9Z)/22:6(4Z,7Z,10Z,13Z,16Z,19Z)) + Glycerol 3-phosphate => PGP(18:1(9Z)/22:6(4Z,7Z,10Z,13Z,16Z,19Z)) + Cytidine monophosphate; catalysed by CDP-diacylglycerol--glycerol-3-phosphate 3-phosphatidyltransferase, mitochondrial (Pgs1)

## Proteins
Glycerol-3-phosphate dehydrogenase [NAD(+)], cytoplasmic (Gpd1, P13707); Glycerol-3-phosphate dehydrogenase [NAD(+)], cytoplasmic (Gpd1, Q5DTS5); 1-Acyl-sn-glycerol-3-phosphate acyltransferase epsilon (Agpat5, Q9D1E8); 1-acyl-sn-glycerol-3-phosphate acyltransferase epsilon (Agpat5, Q8CGN6); Phosphatidate cytidylyltransferase 2 (Cds2, Q99L43); Phosphatidate cytidylyltransferase 2 (Cds2, Q6NSU1); CDP-diacylglycerol--glycerol-3-phosphate 3-phosphatidyltransferase, mitochondrial (Pgs1, Q8BHF7); CDP-diacylglycerol--glycerol-3-phosphate 3-phosphatidyltransferase, mitochondrial (Pgs1, Q8R4R7); Phosphatidylglycerophosphatase and protein-tyrosine phosphatase 1 (Ptpmt1, Q66GT5); Phosphatidylglycerophosphatase and protein-tyrosine phosphatase 1 (Ptpmt1, Q9D622); Glycerol-3-phosphate acyltransferase; Cardiolipin synthase

## Genes in the diagram
Gpam, Crls1

## Metabolites
CDP-DG(18:1(9Z)/22:6(4Z,7Z,10Z,13Z,16Z,19Z)); CDP-DG(20:4(5Z,8Z,11Z,14Z)/20:2(11Z,14Z)); Coenzyme A; Cytidine monophosphate; Cytidine triphosphate; Dihydroxyacetone phosphate; Docosahexaenoyl-CoA; Glycerol 3-phosphate; Hydrogen Ion; LysoPA(18:1(9Z)/0:0); NAD; NADH; Oleoyl-CoA; PA(18:1(9Z)/22:6(4Z,7Z,10Z,13Z,16Z,19Z)); PG(16:0/16:0); PGP(18:1(9Z)/22:6(4Z,7Z,10Z,13Z,16Z,19Z)); Phosphate; Pyrophosphate; Water

## Summary
Cardiolipin (CL) is an important component of the inner mitochondrial membrane where it constitutes about 20% of the total lipid composition. It is essential for the optimal function of numerous enzymes that are involved in mitochondrial energy metabolism (Wikipedia). Cardiolipin biosynthesis occurs mainly in the mitochondria, but there also exists an alternative synthesis route for CDP-diacylglycerol that takes place in the endoplasmic reticulum. This second route may supplement this pathway. All membrane-localized enzymes are coloured dark green in the image. First, dihydroxyacetone phosphate (or glycerone phosphate) from glycolysis is used by the cytosolic enzyme glycerol-3-phosphate dehydrogenase [NAD(+)] to synthesize sn-glycerol 3-phosphate. Second, the mitochondrial outer membrane enzyme glycerol-3-phosphate acyltransferase esterifies an acyl-group to the sn-1 position of sn-glycerol 3-phosphate to form 1-acyl-sn-glycerol 3-phosphate (lysophosphatidic acid or LPA). Third, the enzyme 1-acyl-sn-glycerol-3-phosphate acyltransferase converts LPA into phosphatidic acid (PA or 1,2-diacyl-sn-glycerol 3-phosphate) by esterifying an acyl-group to the sn-2 position of the glycerol backbone. PA is then transferred to the inner mitochondrial membrane to continue cardiolipin synthesis. Fourth, magnesium-dependent phosphatidate cytidylyltransferase catalyzes the conversion of PA into CDP-diacylglycerol. Fifth, CDP-diacylglycerol--glycerol-3-phosphate 3-phosphatidyltransferase synthesizes phosphatidylglycerophosphate (PGP). Sixth, phosphatidylglycerophosphatase and protein-tyrosine phosphatase dephosphorylates PGP to form phosphatidylglycerol (PG). Last, cardiolipin synthase catalyzes the synthesis of cardiolipin by transferring a phosphatidyl group from a second CDP-diacylglycerol to PG. It requires a divalent metal cation cofactor.